Cardiolipin Biosynthesis CL(12:0/a-13:0/20:0/i-21:0) (SMP0618677)

Organism: Rattus norvegicus
Category: Metabolite Pathway / Metabolic
Propagated by homology from SMP0191803

Summary:
Cardiolipin (CL) is an important component of the inner mitochondrial membrane where it constitutes about 20% of the total lipid composition. It is essential for the optimal function of numerous enzymes that are involved in mitochondrial energy metabolism (Wikipedia). Cardiolipin biosynthesis occurs mainly in the mitochondria, but there also exists an alternative synthesis route for CDP-diacylglycerol that takes place in the endoplasmic reticulum. This second route may supplement this pathway. All membrane-localized enzymes are coloured dark green in the image. First, dihydroxyacetone phosphate (or glycerone phosphate) from glycolysis is used by the cytosolic enzyme glycerol-3-phosphate dehydrogenase [NAD(+)] to synthesize sn-glycerol 3-phosphate. Second, the mitochondrial outer membrane enzyme glycerol-3-phosphate acyltransferase esterifies an acyl-group to the sn-1 position of sn-glycerol 3-phosphate to form 1-acyl-sn-glycerol 3-phosphate (lysophosphatidic acid or LPA). Third, the enzyme 1-acyl-sn-glycerol-3-phosphate acyltransferase converts LPA into phosphatidic acid (PA or 1,2-diacyl-sn-glycerol 3-phosphate) by esterifying an acyl-group to the sn-2 position of the glycerol backbone. PA is then transferred to the inner mitochondrial membrane to continue cardiolipin synthesis. Fourth, magnesium-dependent phosphatidate cytidylyltransferase catalyzes the conversion of PA into CDP-diacylglycerol. Fifth, CDP-diacylglycerol--glycerol-3-phosphate 3-phosphatidyltransferase synthesizes phosphatidylglycerophosphate (PGP). Sixth, phosphatidylglycerophosphatase and protein-tyrosine phosphatase dephosphorylates PGP to form phosphatidylglycerol (PG). Last, cardiolipin synthase catalyzes the synthesis of cardiolipin by transferring a phosphatidyl group from a second CDP-diacylglycerol to PG. It requires a divalent metal cation cofactor.

References:
PMID 15057822, PMID 22673903, PMID 15489334, PMID 15632090